A KEGG organism pathway
Organism: Yersinia enterocolitica 2516-87 (Prokaryotes > Bacteria > Enterobacteria > Yersinia)
Genes are placed on KEGG's reference pathway by orthology. The organism may not use every step.

Reaction sequence 1
Step 1: 5-Phospho-alpha-D-ribose 1-diphosphate <=> 1-(5-Phospho-D-ribosyl)-ATP. 1-(5-Phospho-D-ribosyl)-ATP + Diphosphate <=> ATP + 5-Phospho-alpha-D-ribose 1-diphosphate (R01071, EC 2.4.2.17). Catalysed by ATP phosphoribosyltransferase: hisG (CH48_3114).
Step 2: 1-(5-Phospho-D-ribosyl)-ATP => Phosphoribosyl-AMP. 1-(5-Phospho-D-ribosyl)-ATP + H2O <=> Phosphoribosyl-AMP + Diphosphate (R04035, EC 3.6.1.31). Catalysed by phosphoribosyl-AMP cyclohydrolase / phosphoribosyl-ATP pyrophosphohydrolase: hisE (CH48_3107).
Step 3: Phosphoribosyl-AMP => 5-(5-Phospho-D-ribosylaminoformimino)-1-(5-phosphoribosyl)-imidazole-4-carboxamide. Phosphoribosyl-AMP + H2O <=> 5-(5-Phospho-D-ribosylaminoformimino)-1-(5-phosphoribosyl)-imidazole-4-carboxamide (R04037, EC 3.5.4.19). Catalysed by phosphoribosyl-AMP cyclohydrolase / phosphoribosyl-ATP pyrophosphohydrolase: hisE.
Step 4: 5-(5-Phospho-D-ribosylaminoformimino)-1-(5-phosphoribosyl)-imidazole-4-carboxamide <=> N-(5'-Phospho-D-1'-ribulosylformimino)-5-amino-1-(5''-phospho-D-ribosyl)-4-imidazolecarboxamide (R04640, EC 5.3.1.16). Catalysed by phosphoribosylformimino-5-aminoimidazole carboxamide ribotide isomerase: hisA (CH48_3109).
Step 5: N-(5'-Phospho-D-1'-ribulosylformimino)-5-amino-1-(5''-phospho-D-ribosyl)-4-imidazolecarboxamide => D-erythro-1-(Imidazol-4-yl)glycerol 3-phosphate. N-(5'-Phospho-D-1'-ribulosylformimino)-5-amino-1-(5''-phospho-D-ribosyl)-4-imidazolecarboxamide + L-Glutamine <=> D-erythro-1-(Imidazol-4-yl)glycerol 3-phosphate + 1-(5'-Phosphoribosyl)-5-amino-4-imidazolecarboxamide + L-Glutamate (R04558, EC 4.3.2.10). Catalysed by imidazole glycerol-phosphate synthase subunit HisF: hisF (CH48_3108); imidazole glycerol-phosphate synthase subunit HisH: hisH (CH48_3110).
Step 6: D-erythro-1-(Imidazol-4-yl)glycerol 3-phosphate => 3-(Imidazol-4-yl)-2-oxopropyl phosphate. D-erythro-1-(Imidazol-4-yl)glycerol 3-phosphate <=> 3-(Imidazol-4-yl)-2-oxopropyl phosphate + H2O (R03457, EC 4.2.1.19). Catalysed by imidazoleglycerol-phosphate dehydratase / histidinol-phosphatase: hisB (CH48_3111).
Step 7: 3-(Imidazol-4-yl)-2-oxopropyl phosphate <=> L-Histidinol phosphate. L-Histidinol phosphate + 2-Oxoglutarate <=> 3-(Imidazol-4-yl)-2-oxopropyl phosphate + L-Glutamate (R03243, EC 2.6.1.9). Catalysed by histidinol-phosphate aminotransferase: hisC (CH48_3112), CH48_2509.
Step 8: L-Histidinol phosphate => L-Histidinol. L-Histidinol phosphate + H2O <=> L-Histidinol + Orthophosphate (R03013, EC 3.1.3.15). Catalysed by imidazoleglycerol-phosphate dehydratase / histidinol-phosphatase: hisB.
Step 9: L-Histidinol => L-Histidinal. L-Histidinol + NAD+ <=> L-Histidinal + NADH + H+ (R03012, EC 1.1.1.23). Catalysed by histidinol dehydrogenase: hisD (CH48_3113).
Step 10: L-Histidinal => L-Histidine. L-Histidinal + H2O + NAD+ <=> L-Histidine + NADH + H+ (R01163, EC 1.1.1.23). Catalysed by histidinol dehydrogenase: hisD.

Reaction sequence 2
Step 1: L-Histidine => Urocanate. L-Histidine <=> Urocanate + Ammonia (R01168, EC 4.3.1.3). Catalysed by histidine ammonia-lyase: hutH (CH48_1569).
Step 2: Urocanate => 4-Imidazolone-5-propanoate. 4-Imidazolone-5-propanoate <=> Urocanate + H2O (R02914, EC 4.2.1.49). Catalysed by urocanate hydratase: hutU (CH48_1568).
Step 3: 4-Imidazolone-5-propanoate => N-Formimino-L-glutamate. 4-Imidazolone-5-propanoate + H2O <=> N-Formimino-L-glutamate (R02288, EC 3.5.2.7). Catalysed by imidazolonepropionase: hutI (CH48_3492).
Step 4: N-Formimino-L-glutamate => N-Formyl-L-glutamate. N-Formimino-L-glutamate + H2O <=> N-Formyl-L-glutamate + Ammonia (R02286, EC 3.5.3.13). Catalysed by formimidoylglutamate deiminase: hutF (CH48_3494).
Step 5: N-Formyl-L-glutamate => L-Glutamate. N-Formyl-L-glutamate + H2O <=> Formate + L-Glutamate (R00525, EC 3.5.1.68). Catalysed by N-formylglutamate deformylase: hutG (CH48_3491).

The pathway described above: Histidine metabolism - Yersinia enterocolitica 2516-87
KEGG pathway yet00340
Class: Metabolism > Amino acid metabolism

Modules complete in this genome
- Histidine biosynthesis, PRPP => histidine (M00026)
- Histidine degradation, histidine => N-formiminoglutamate => glutamate (M00045)
